filtered-Reactions.tbl (DriesClose/Validation-PaRMMoSaHN): hydrogen sulfide biosynthesis II (mammalian)
Organism: an organism or community that the file does not name
8 reactions and 5 genes.

reaction | equation | compartment | EC | gene rule | PMID
rxn00949_c0: L-homocysteine hydrogen-sulfide-lyase (deaminating; 2-oxobutanoate-forming) | H2O + Homocysteine → H+ + NH3 + 2-Oxobutyrate + H2S | cytosol | 4.4.1.2 | EABAIN_00305 or EABAIN_04230 or EABAIN_10765 | -
rxn05909_c0: L-serine hydro-lyase (adding hydrogen sulfide, L-cysteine-forming) | H+ + L-Serine + H2S ⇌ H2O + L-Cysteine | cytosol | 4.2.1.22, 4.2.1.21 | EABAIN_02550 or EABAIN_04235 | -
rxn00566_c0: L-Cysteine hydrogen-sulfide-lyase (deaminating; pyruvate-forming) | H2O + L-Cysteine → H+ + Pyruvate + NH3 + H2S | cytosol | 4.4.1.1, 4.2.1.15 | EABAIN_00305 or EABAIN_04230 or EABAIN_10765 | -
rxn14246_c0: L-homocysteine hydrogen-sulfide-lyase | Homocysteine ⇌ H+ + H2S + 2-Aminobut-2-enoate | cytosol | 4.4.1.2 | EABAIN_00305 or EABAIN_04230 or EABAIN_10765 | -
rxn14167_c0: 2-Aminobut-2-enoate aminohydrolase (spontaneous) | H2O + 2-Aminobut-2-enoate → NH3 + 2-Oxobutyrate | cytosol | 4.4.1.1, 4.2.1.15 | EABAIN_00305 or EABAIN_04230 or EABAIN_10765 | -
rxn00953_c0: L-Serine hydro-lyase (adding homocysteine) | L-Serine + Homocysteine ⇌ H2O + Cystathionine | cytosol | 4.2.1.22, 4.2.1.21 | EABAIN_02550 or EABAIN_04235 | -
rxn03380_c0: L-Serine hydro-lyase (adding homocysteine) | L-Serine + Selenohomocysteine ⇌ H2O + Selenocystathionine | cytosol | 4.2.1.22, 4.2.1.21 | EABAIN_02550 or EABAIN_04235 | -
rxn15167_c0: L-serine hydro-lyase (adding homocysteine; L-cystathionine-forming) | L-Serine + Homocysteine ⇌ H2O + (2R)-2-azaniumyl-4-{[(2R)-2-azaniumyl-2-carboxylatoethyl]sulfanyl}butanoate | cytosol | 4.2.1.22, 4.2.1.21 | EABAIN_02550 or EABAIN_04235 | -

Genes: EABAIN_00305, EABAIN_04230, EABAIN_10765, EABAIN_02550, EABAIN_04235